Fatty acid elongation in Pseudomonas putida S16
Subsystem of Path2Models BMID000000140458, a genome-scale metabolic model of Pseudomonas putida S16. It holds 20 reactions and 16 genes.
The model assigns no subsystems; reactions are grouped by the KEGG pathway of their KEGG reaction, so a group may be only a fragment of its pathway. Arrows are two-way because the pipeline did not curate directions.

reaction | equation | compartment | EC | gene rule | PMID
MNXR343_i: butanoyl-CoA:acetyl-CoA C-butanoyltransferase | CoA + 3-oxohexanoyl-CoA <-> acetyl-CoA(4-) + butanoyl-CoA | intracellular | 2.3.1.155, 2.3.1.16, 2.3.1.9 | PPS_0581 or PPS_1827 or PPS_3224 or PPS_4466 | -
MNXR2901_i: (S)-hydroxyhexanoyl-CoA:NAD+ oxidoreductase | H(+) + NADH(2-) + 3-oxohexanoyl-CoA <-> (S)-3-hydroxyhexanoyl-CoA + NAD(+) | intracellular | 1.1.1.211, 1.1.1.35 | PPS_1699 | -
MNXR1866_i: (S)-Hydroxyhexanoyl-CoA hydro-lyase | H2O + trans-hex-2-enoyl-CoA <-> (S)-3-hydroxyhexanoyl-CoA | intracellular | 4.2.1.-, 4.2.1.17, 4.2.1.74 | PPS_1486 or PPS_1699 or PPS_1829 or PPS_2687 or PPS_3434 | -
MNXR2902_i: (S)-hydroxyoctanoyl-CoA:NAD+ oxidoreductase | H(+) + NADH(2-) + 3-oxooctanoyl-CoA <-> (S)-3-hydroxyoctanoyl-CoA + NAD(+) | intracellular | 1.1.1.211, 1.1.1.35 | PPS_1699 | -
MNXR1867_i: (S)-Hydroxyoctanoyl-CoA hydro-lyase | H2O + trans-oct-2-enoyl-CoA <-> (S)-3-hydroxyoctanoyl-CoA | intracellular | 4.2.1.17, 4.2.1.74 | PPS_1486 or PPS_1699 or PPS_1829 or PPS_2687 or PPS_3434 | -
MNXR2903_i: (S)-hydroxydecanoyl-CoA:NAD+ oxidoreductase | H(+) + NADH(2-) + 3-oxodecanoyl-CoA <-> (S)-3-hydroxydecanoyl-CoA + NAD(+) | intracellular | 1.1.1.211, 1.1.1.35 | PPS_1699 | -
MNXR1868_i: (S)-Hydroxydecanoyl-CoA hydro-lyase | H2O + trans-dec-2-enoyl-CoA <-> (S)-3-hydroxydecanoyl-CoA | intracellular | 4.2.1.17, 4.2.1.74 | PPS_1486 or PPS_1699 or PPS_1829 or PPS_2687 or PPS_3434 | -
MNXR2904_i: (S)-3-hydroxydodecanoyl-CoA:NAD+ oxidoreductase | H(+) + NADH(2-) + 3-oxolauroyl-CoA <-> (S)-3-hydroxylauroyl-CoA + NAD(+) | intracellular | 1.1.1.211, 1.1.1.35 | PPS_1699 | -
MNXR1869_i: (S)-3-Hydroxydodecanoyl-CoA hydro-lyase | H2O + trans-dodec-2-enoyl-CoA(4-) <-> (S)-3-hydroxylauroyl-CoA | intracellular | 4.2.1.17, 4.2.1.74 | PPS_1486 or PPS_1699 or PPS_1829 or PPS_2687 or PPS_3434 | -
MNXR2905_i: (S)-3-Hydroxytetradecanoyl-CoA:NAD+ oxidoreductase | H(+) + NADH(2-) + 3-oxotetradecanoyl-CoA <-> (S)-3-hydroxytetradecanoyl-CoA + NAD(+) | intracellular | 1.1.1.211, 1.1.1.35 | PPS_1699 | -
MNXR1870_i: (S)-3-Hydroxytetradecanoyl-CoA hydro-lyase | H2O + trans-tetradec-2-enoyl-CoA <-> (S)-3-hydroxytetradecanoyl-CoA | intracellular | 4.2.1.17, 4.2.1.74 | PPS_1486 or PPS_1699 or PPS_1829 or PPS_2687 or PPS_3434 | -
MNXR2906_i: (S)-3-Hydroxyhexadecanoyl-CoA:NAD+ oxidoreductase | H(+) + NADH(2-) + 3-oxopalmitoyl-CoA(4-) <-> NAD(+) + (S)-3-hydroxypalmitoyl-CoA | intracellular | 1.1.1.211, 1.1.1.35 | PPS_1699 | -
MNXR1871_i: (S)-3-Hydroxyhexadecanoyl-CoA hydro-lyase | H2O + (E)-hexadec-2-enoyl-CoA <-> (S)-3-hydroxypalmitoyl-CoA | intracellular | 4.2.1.17, 4.2.1.74 | PPS_1486 or PPS_1699 or PPS_1829 or PPS_2687 or PPS_3434 | -
MNXR14765_i: hexadecanoyl-CoA:NADP+ trans-2-oxidoreductase | H(+) + (E)-hexadec-2-enoyl-CoA + NADPH <-> NADP(+) + palmitoyl-CoA | intracellular | 1.3.1.38, 1.3.1.8 | PPS_1525 | -
MNXR15513_i: trans-Tetradec-2-enoyl-CoA reductase | H(+) + NADPH + trans-tetradec-2-enoyl-CoA <-> myristoyl-CoA(4-) + NADP(+) | intracellular | 1.3.1.38, 1.3.1.8 | PPS_1525 | -
MNXR15466_i: trans-Dodec-2-enoyl-CoA reductase | H(+) + NADPH + trans-dodec-2-enoyl-CoA(4-) <-> lauroyl-CoA(4-) + NADP(+) | intracellular | 1.3.1.38, 1.3.1.8 | PPS_1525 | -
MNXR15771_i: trans-Dec-2-enoyl-CoA reductase | H(+) + trans-dec-2-enoyl-CoA + NADPH <-> decanoyl-CoA + NADP(+) | intracellular | 1.3.1.38, 1.3.1.8 | PPS_1525 | -
MNXR11079_i: trans-Oct-2-enoyl-CoA reductase | H(+) + NADPH + trans-oct-2-enoyl-CoA <-> octanoyl-CoA(4-) + NADP(+) | intracellular | 1.3.1.38, 1.3.1.8 | PPS_1525 | -
MNXR11078_i: trans-Hex-2-enoyl-CoA reductase | H(+) + NADPH + trans-hex-2-enoyl-CoA <-> NADP(+) + hexanoyl-CoA | intracellular | 1.3.1.38, 1.3.1.8 | PPS_1525 or PPS_4792 | -
MNXR1988_i: Palmitoyl-CoA hydrolase | H2O + palmitoyl-CoA <-> H(+) + palmitate + CoA | intracellular | 3.1.2.2, 3.1.2.22 | PPS_5179 or PPS_4599 or PPS_1901 or PPS_3895 or PPS_3896 | -

Genes: PPS_0581, PPS_1827, PPS_3224, PPS_4466, PPS_1699, PPS_1486, PPS_1829, PPS_2687, PPS_3434, PPS_5179, PPS_4599, PPS_1901, PPS_3895, PPS_3896, PPS_1525, PPS_4792